Membrane bioenergetics in an organism or community that the file does not name
Subsystem of SRR9274874.asm1 (Gibbons-Lab/2021_microbiome_course_data), a genome-scale metabolic model of an organism or community that the file does not name. It holds 4 reactions and 4 genes.
The model file names no subsystems; reactions are grouped by the subsystem or pathway that their identifiers have in BiGG, VMH, KEGG or MetaCyc, so a group may be only a fragment of its pathway.

1. FMN reductase  NADPH dependent
   FMN C17H19N4O9P + H+ + NADPH → Flavin mononucleotide reduced C17H21N4O9P + NADP+  (cytosol)
   Genes: k141_28_7

2. Menaquinol oxidase  71 protons
   2 H+ [cytosol] + Menaquinol 7 [cytosol] + 0.5 O2 [cytosol] → H2O [cytosol] + 2 H+ [extracellular space] + Menaquinone 7 [cytosol]
   Genes: k141_496_157

3. NADH dehydrogenase  Menaquinone 7  no proton
   H+ + Menaquinone 7 + NADH → Menaquinol 7 + NAD+  (cytosol)
   Genes: k141_485_39

4. Nitrate reductase
   2 H+ [cytosol] + Menaquinol 7 [cytosol] + Nitrate [cytosol] → H2O [cytosol] + 2 H+ [extracellular space] + Menaquinone 7 [cytosol] + Nitrite [cytosol]
   Genes: k141_204_16